Murein Recycling in an organism or community that the file does not name
Subsystem of SRR9219986.asm1 (Gibbons-Lab/2021_microbiome_course_data), a genome-scale metabolic model of an organism or community that the file does not name. It holds 38 reactions and 46 genes.
The model file names no subsystems; reactions are grouped by the subsystem or pathway that their identifiers have in BiGG, VMH, KEGG or MetaCyc, so a group may be only a fragment of its pathway.

1. D-alanine-D-alanine dipeptidase, EC 3.4.13.22
   D-Alanyl-D-alanine + H2O -> 2 D-Alanine  (cytosol)
   Genes: k141_36_79 or k141_79_15
   Rhea 20661, 20662; KEGG R07651; MetaNetX MNXR95675

2. Murein D,D-endopeptidase (murein3px4p) (periplasm)
   H2O + Two disacharide linked murein units, tripeptide crosslinked tetrapeptide (A2pm->D-ala) (middle of chain) -> Two linked disacharide tetrapeptide and tripeptide murein units (uncrosslinked, middle of chain)  (periplasm)
   Genes: k141_103_5 or k141_165_108 or k141_172_241 or k141_172_37 or k141_23_83 or k141_251_78 or k141_79_10
   MetaNetX MNXR101435

3. Murein lytic transglycosylase (murein4p3p) (periplasm)
   Two linked disacharide tetrapeptide and tripeptide murein units (uncrosslinked, middle of chain) -> N-Acetyl-D-glucosamine(anhydrous)N-Acetylmuramyl-tripeptide + N-Acetyl-D-glucosamine(anhydrous)N-Acetylmuramyl-tetrapeptide  (periplasm)
   Genes: k141_105_6 or k141_119_105 or k141_161_52 or k141_180_5 or k141_206_52 or k141_210_55 or k141_223_64 or k141_37_12
   MetaNetX MNXR143246

4. N-Acetyl-D-glucosamine(anhydrous)N-Acetylmuramyl-tripeptide amidase (periplasm)
   N-Acetyl-D-glucosamine(anhydrous)N-Acetylmuramyl-tripeptide + H2O -> L-alanine-D-glutamate-meso-2,6-diaminoheptanedioate + N-Acetyl-D-glucosamine(anhydrous)N-Acetylmuramic acid  (periplasm)
   Genes: k141_161_51 or k141_230_100 or k141_55_32 or k141_58_70
   MetaNetX MNXR95543

5. Tripeptide (LalaDgluMdap) transport via ABC system (periplasm)
   L-alanine-D-glutamate-meso-2,6-diaminoheptanedioate [periplasm] + ATP [cytosol] + H2O [cytosol] -> L-alanine-D-glutamate-meso-2,6-diaminoheptanedioate [cytosol] + ADP [cytosol] + H+ [cytosol] + Phosphate [cytosol]
   Genes: k141_251_73 or k141_251_74 or k141_251_75 or k141_251_76 or (k141_251_73 and k141_251_74 and k141_251_75 and k141_251_76) or (k141_154_5 and k141_154_6 and k141_154_7 and k141_154_8 and k141_154_9) or (k141_154_6 and k141_154_7 and k141_154_8 and k141_154_9 and k141_27_83)
   MetaNetX MNXR94970

6. L-alanyl-gamma-D-glutamyl-meso-diaminopimelate hydrolase
   L-alanine-D-glutamate-meso-2,6-diaminoheptanedioate + H2O -> Meso-2,6-Diaminoheptanedioate + L-alanine-D-glutamate  (cytosol)
   Genes: k141_27_82
   MetaNetX MNXR101002

7. L-alanyl-gamma-glutamate epimerase, EC 5.1.1.20
   L-alanine-D-glutamate <-> L-alanine-L-glutamate  (cytosol)
   Genes: k141_27_81
   Rhea 28394, 28395; KEGG R10938; MetaNetX MNXR95690

8. L-alanyl-gamma-L-glutamate peptidase, EC 3.4.13.18
   L-alanine-L-glutamate + H2O -> L-Alanine + L-Glutamate  (cytosol)
   Genes: k141_206_31 or k141_55_127 or k141_91_66
   Rhea 29335, 29336; MetaNetX MNXR101011

9. UDP-N-acetylmuramate:L-alanyl-gamma-D-glutamyl-meso-diaminopimelate ligase
   L-alanine-D-glutamate-meso-2,6-diaminoheptanedioate + ATP + UDP-N-acetylmuramate -> ADP + H+ + Phosphate + UDP-N-acetylmuramoyl-L-alanyl-D-gamma-glutamyl-meso-2,6-diaminopimelate  (cytosol)
   Genes: k141_55_101
   MetaNetX MNXR143440

10. GlcNAc-anhMurNAc transport in via proton symport (periplasm)
   N-Acetyl-D-glucosamine(anhydrous)N-Acetylmuramic acid [periplasm] + H+ [periplasm] -> N-Acetyl-D-glucosamine(anhydrous)N-Acetylmuramic acid [cytosol] + H+ [cytosol]
   Genes: k141_49_59
   MetaNetX MNXR95555

11. N-Acetyl-D-glucosamine(anhydrous)N-Acetylmuramyl beta -1,4-N-acetylglucosaminidase
   N-Acetyl-D-glucosamine(anhydrous)N-Acetylmuramic acid + H2O -> N-Acetyl-D-glucosamine + 1,6-anhydrous-N-Acetylmuramate  (cytosol)
   Genes: k141_223_53 or k141_79_36
   MetaNetX MNXR95550

12. N-acetylglucosamine kinase, EC 2.7.1.59
   N-Acetyl-D-glucosamine + ATP -> N-Acetyl-D-glucosamine 6-phosphate + ADP + H+  (cytosol)
   Genes: k141_223_40
   Rhea 17417, 17418; KEGG R01201; MetaNetX MNXR95249

13. 1,6-anhydrous-N-Acetylmuramate kinase
   1,6-anhydrous-N-Acetylmuramate + ATP + H2O -> N-acetylmuramate 6-phosphate + ADP + H+  (cytosol)
   Genes: k141_172_22
   MetaNetX MNXR95840

14. GlcNAc-anhMurNAc tripeptide transport in via proton symport (periplasm)
   N-Acetyl-D-glucosamine(anhydrous)N-Acetylmuramyl-tripeptide [periplasm] + H+ [periplasm] -> N-Acetyl-D-glucosamine(anhydrous)N-Acetylmuramyl-tripeptide [cytosol] + H+ [cytosol]
   Genes: k141_49_59
   MetaNetX MNXR95545

15. N-Acetyl-D-glucosamine(anhydrous)N-Acetylmuramyl-tripeptide amidase
   N-Acetyl-D-glucosamine(anhydrous)N-Acetylmuramyl-tripeptide + H2O -> L-alanine-D-glutamate-meso-2,6-diaminoheptanedioate + N-Acetyl-D-glucosamine(anhydrous)N-Acetylmuramic acid  (cytosol)
   Genes: k141_119_225 or k141_161_51
   MetaNetX MNXR95543

16. N-Acetyl-D-glucosamine(anhydrous)N-Acetylmuramyl-tripeptide beta -1,4-N-acetylglucosaminidase
   N-Acetyl-D-glucosamine(anhydrous)N-Acetylmuramyl-tripeptide + H2O -> N-Acetyl-D-glucosamine + 1,6-anhydrous-N-Acetylmuramyl-tripeptide  (cytosol)
   Genes: k141_223_53 or k141_79_36
   MetaNetX MNXR95544

17. Anhydrous-N-Acetylmuramyl-tripeptide amidase
   1,6-anhydrous-N-Acetylmuramyl-tripeptide + H2O -> L-alanine-D-glutamate-meso-2,6-diaminoheptanedioate + 1,6-anhydrous-N-Acetylmuramate  (cytosol)
   Genes: k141_119_225 or k141_161_51
   MetaNetX MNXR95792

18. N-Acetyl-D-glucosamine(anhydrous)N-Acetylmuramyl-tetrapeptide amidase (periplasm)
   N-Acetyl-D-glucosamine(anhydrous)N-Acetylmuramyl-tetrapeptide + H2O -> L-alanine-D-glutamate-meso-2,6-diaminoheptanedioate-D-alanine + N-Acetyl-D-glucosamine(anhydrous)N-Acetylmuramic acid  (periplasm)
   Genes: k141_161_51 or k141_230_100 or k141_55_32 or k141_58_70
   MetaNetX MNXR95546

19. Tetrapeptide L,D-carboxypeptidase (periplasm)
   L-alanine-D-glutamate-meso-2,6-diaminoheptanedioate-D-alanine + H2O -> L-alanine-D-glutamate-meso-2,6-diaminoheptanedioate + D-Alanine  (periplasm)
   Genes: k141_251_78
   MetaNetX MNXR95049

20. Tetrapeptide (LalaDgluMdapDala) transport via ABC system (periplasm)
   L-alanine-D-glutamate-meso-2,6-diaminoheptanedioate-D-alanine [periplasm] + ATP [cytosol] + H2O [cytosol] -> L-alanine-D-glutamate-meso-2,6-diaminoheptanedioate-D-alanine [cytosol] + ADP [cytosol] + H+ [cytosol] + Phosphate [cytosol]
   Genes: k141_251_73 or k141_251_74 or k141_251_75 or k141_251_76 or (k141_154_6 and k141_154_7 and k141_154_8 and k141_154_9) or (k141_251_73 and k141_251_74 and k141_251_75 and k141_251_76) or (k141_154_5 and k141_154_6 and k141_154_7 and k141_154_8 and k141_154_9)
   MetaNetX MNXR95050

21. Tetrapeptide L,D-carboxypeptidase
   L-alanine-D-glutamate-meso-2,6-diaminoheptanedioate-D-alanine + H2O -> L-alanine-D-glutamate-meso-2,6-diaminoheptanedioate + D-Alanine  (cytosol)
   Genes: k141_105_5
   MetaNetX MNXR95049

22. UDP-N-acetylmuramate:L-alanyl-gamma-D-glutamyl-meso-diaminopimelate-D-alanine ligase
   L-alanine-D-glutamate-meso-2,6-diaminoheptanedioate-D-alanine + ATP + UDP-N-acetylmuramate -> ADP + H+ + Phosphate + UDP-N-acetylmuramoyl-L-alanyl-D-gamma-glutamyl-meso-2,6-diaminopimelate-D-alanine  (cytosol)
   Genes: k141_55_101
   MetaNetX MNXR143441

23. UDP-N-acetylmuramoyl-L-alanyl-D-gamma-glutamyl-meso-2,6-diaminopimelate-D-alanine L,D-carboxypeptidase
   H2O + UDP-N-acetylmuramoyl-L-alanyl-D-gamma-glutamyl-meso-2,6-diaminopimelate-D-alanine -> D-Alanine + UDP-N-acetylmuramoyl-L-alanyl-D-gamma-glutamyl-meso-2,6-diaminopimelate  (cytosol)
   Genes: k141_105_5
   MetaNetX MNXR105116

24. N-Acetyl-D-glucosamine(anhydrous)N-Acetylmuramyl-tetrapeptide L,D-carboxypeptidase (periplasmic)
   N-Acetyl-D-glucosamine(anhydrous)N-Acetylmuramyl-tetrapeptide + H2O -> D-Alanine + N-Acetyl-D-glucosamine(anhydrous)N-Acetylmuramyl-tripeptide  (periplasm)
   Genes: k141_251_78
   MetaNetX MNXR95547

25. GlcNAc-anhMurNAc tetrapeptide transport in via proton symport (periplasm)
   N-Acetyl-D-glucosamine(anhydrous)N-Acetylmuramyl-tetrapeptide [periplasm] + H+ [periplasm] -> N-Acetyl-D-glucosamine(anhydrous)N-Acetylmuramyl-tetrapeptide [cytosol] + H+ [cytosol]
   Genes: k141_49_59
   MetaNetX MNXR95549

26. N-Acetyl-D-glucosamine(anhydrous)N-Acetylmuramyl-tetrapeptide amidase
   N-Acetyl-D-glucosamine(anhydrous)N-Acetylmuramyl-tetrapeptide + H2O -> L-alanine-D-glutamate-meso-2,6-diaminoheptanedioate-D-alanine + N-Acetyl-D-glucosamine(anhydrous)N-Acetylmuramic acid  (cytosol)
   Genes: k141_119_225 or k141_161_51
   MetaNetX MNXR95546

27. N-Acetyl-D-glucosamine(anhydrous)N-Acetylmuramyl-tetrapeptide L,D-carboxypeptidase
   N-Acetyl-D-glucosamine(anhydrous)N-Acetylmuramyl-tetrapeptide + H2O -> D-Alanine + N-Acetyl-D-glucosamine(anhydrous)N-Acetylmuramyl-tripeptide  (cytosol)
   Genes: k141_105_5
   MetaNetX MNXR95547

28. N-Acetyl-D-glucosamine(anhydrous)N-Acetylmuramyl-tetrapeptide beta -1,4-N-acetylglucosaminidase
   N-Acetyl-D-glucosamine(anhydrous)N-Acetylmuramyl-tetrapeptide + H2O -> N-Acetyl-D-glucosamine + 1,6-anhydrous-N-Acetylmuramyl-tetrapeptide  (cytosol)
   Genes: k141_223_53 or k141_79_36
   MetaNetX MNXR95548

29. Anhydrous-N-Acetylmuramyl-tetrapeptide amidase
   1,6-anhydrous-N-Acetylmuramyl-tetrapeptide + H2O -> L-alanine-D-glutamate-meso-2,6-diaminoheptanedioate-D-alanine + 1,6-anhydrous-N-Acetylmuramate  (cytosol)
   Genes: k141_119_225 or k141_161_51
   MetaNetX MNXR95793

30. Anhydrous-N-Acetylmuramyl-tetrapeptide L,D-carboxypeptidase
   1,6-anhydrous-N-Acetylmuramyl-tetrapeptide + H2O -> D-Alanine + 1,6-anhydrous-N-Acetylmuramyl-tripeptide  (cytosol)
   Genes: k141_105_5
   MetaNetX MNXR95794

31. Murein D,D-endopeptidase (murein5px4p) (periplasm)
   H2O + Two disacharide linked murein units, pentapeptide crosslinked tetrapeptide (A2pm->D-ala) (middle of chain) -> Two linked disacharide pentapeptide and tetrapeptide murein units (uncrosslinked, middle of chain)  (periplasm)
   Genes: k141_103_5 or k141_165_108 or k141_172_241 or k141_172_37 or k141_23_83 or k141_251_78 or k141_79_10
   MetaNetX MNXR101436

32. Murein D,D-endopeptidase (murein4px4px4p) (periplasm)
   H2O + Three disacharide linked murein units (tetrapeptide crosslinked tetrapeptide (A2pm->D-ala) & tetrapeptide corsslinked tetrapeptide (A2pm->D-ala)) (middle of chain) -> Three disacharide linked murein units (tetrapeptide crosslinked tetrapeptide (A2pm->D-ala), one uncrosslinked tetrapaptide) (middle of chain)  (periplasm)
   Genes: k141_103_5 or k141_165_108 or k141_172_241 or k141_172_37 or k141_23_83 or k141_251_78 or k141_79_10
   MetaNetX MNXR143211

33. Murein lytic transglycosylase (murein4px4p4p) (periplasm)
   Three disacharide linked murein units (tetrapeptide crosslinked tetrapeptide (A2pm->D-ala), one uncrosslinked tetrapaptide) (middle of chain) -> N-Acetyl-D-glucosamine(anhydrous)N-Acetylmuramyl-tetrapeptide + Two disacharide linked murein units, tetrapeptide corsslinked tetrapeptide (A2pm->D-ala) (middle of chain)  (periplasm)
   Genes: k141_105_6 or k141_119_105 or k141_161_52 or k141_180_5 or k141_206_52 or k141_210_55 or k141_223_64 or k141_37_12
   MetaNetX MNXR143248

34. Murein D,D-endopeptidase (murein4px4p) (periplasm)
   H2O + Two disacharide linked murein units, tetrapeptide corsslinked tetrapeptide (A2pm->D-ala) (middle of chain) -> Two linked disacharide tetrapeptide murein units (uncrosslinked, middle of chain)  (periplasm)
   Genes: k141_103_5 or k141_165_108 or k141_172_241 or k141_172_37 or k141_23_83 or k141_251_78 or k141_79_10
   MetaNetX MNXR143210

35. Murein lytic transglycosylase (murein4p4p) (periplasm)
   Two linked disacharide tetrapeptide murein units (uncrosslinked, middle of chain) -> 2 N-Acetyl-D-glucosamine(anhydrous)N-Acetylmuramyl-tetrapeptide  (periplasm)
   Genes: k141_105_6 or k141_119_105 or k141_161_52 or k141_180_5 or k141_206_52 or k141_210_55 or k141_223_64 or k141_37_12
   MetaNetX MNXR143245

36. Murein L,D-endopeptidase (murein3px3p) (periplasm)
   H2O + Two disacharide linked murein units, tripeptide crosslinked tripeptide (A2pm->A2pm) (middle of chain) -> Two linked disacharide tripeptide murein units (uncrosslinked, middle of chain)  (periplasm)
   Genes: k141_172_151 or k141_172_241 or k141_23_83 or k141_58_16
   MetaNetX MNXR143242

37. Murein lytic transglycosylase (murein3p3p) (periplasm)
   Two linked disacharide tripeptide murein units (uncrosslinked, middle of chain) -> 2 N-Acetyl-D-glucosamine(anhydrous)N-Acetylmuramyl-tripeptide  (periplasm)
   Genes: k141_105_6 or k141_119_105 or k141_161_52 or k141_180_5 or k141_206_52 or k141_210_55 or k141_223_64 or k141_37_12
   MetaNetX MNXR143247

38. Murein L,D-endopeptidase (murein5px3p) (periplasm)
   H2O + Two disacharide linked murein units, pentapeptide corsslinked tripeptide (A2pm->A2pm) (middle of chain) -> Two linked disacharide pentapeptide and tripeptide murein units (uncrosslinked, middle of chain)  (periplasm)
   Genes: k141_172_151 or k141_172_241 or k141_23_83 or k141_58_16
   MetaNetX MNXR143243

Genes: k141_251_73, k141_251_74, k141_251_75, k141_251_76, k141_154_5, k141_154_6, k141_154_7, k141_154_8, k141_154_9, k141_27_83, k141_105_5, k141_251_78, k141_223_40, k141_119_225, k141_161_51, k141_230_100, k141_55_32, k141_58_70, k141_223_53, k141_79_36, k141_49_59, k141_36_79, k141_79_15, k141_27_81, k141_172_22, k141_27_82, k141_206_31, k141_55_127, k141_91_66, k141_103_5, k141_165_108, k141_172_241, k141_172_37, k141_23_83, k141_79_10, k141_172_151, k141_58_16, k141_105_6, k141_119_105, k141_161_52, k141_180_5, k141_206_52, k141_210_55, k141_223_64, k141_37_12, k141_55_101